One subsystem of Synechocystis sp. PCC 6803 (matthiaskoenig/cy3sbml), a genome-scale metabolic model of Synechocystis sp. PCC 6803: 72 reactions and 63 genes.
The model file names no subsystems; reactions are grouped by the subsystem or pathway that their identifiers have in BiGG, VMH, KEGG or MetaCyc, so a group may be only a fragment of its pathway.

reaction | equation | compartment | EC | gene rule | PMID
Adenosyl cobinamide phosphate guanyltransferase | H+ + Adenosyl cobinamide phosphate + GTP => Diphosphate + Adenosine-GDP-cobinamide | cytosol | 2.7.7.62 | cobU | -
Adenosylcobalamin 5'-phosphate synthase | N1-(alpha-D-ribosyl)-5,6-dimethylbenzimidazole + Adenosine-GDP-cobinamide => Adenosylcobalamin + GMP + H+ | cytosol | 2.7.8.26 | slr0636 | -
adenosylcobyric acid synthase (glutamine-hydrolysing) | 4 H2O + 4 ATP + 4 L-Glutamine + Adenosyl cobyrinate diamide => 4 L-Glutamate + 4 Phosphate + adenosyl-cobyric acid + 4 H+ + 4 ADP | cytosol | 6.3.5.10 | cbiP | -
dihydrofolate synthase | L-Glutamate + ATP + Dihydropteroate => Phosphate + H+ + ADP + 7,8-Dihydrofolate | cytosol | 6.3.2.12, 6.3.2.17 | folP | -
dihydrofolate reductase | NADPH + H+ + 7,8-Dihydrofolate <=> NADP+ + 5,6,7,8-Tetrahydrofolate | cytosol | 1.5.1.3 | - | -
gamma-glutamylcysteine synthetase | L-Glutamate + L-Cysteine + ATP => gamma-L-Glutamyl-L-cysteine + H+ + ADP + Phosphate | cytosol | 6.3.2.2 | ggt | -
glutathione synthetase | gamma-L-Glutamyl-L-cysteine + ATP + Glycine => Phosphate + Reduced glutathione + H+ + ADP | cytosol | 6.3.2.3 | gshB | -
Glutamyl-tRNA synthetase | L-Glutamate + tRNA (Glu) + ATP => Diphosphate + L-Glutamyl-tRNA(Glu) + AMP | cytosol | 6.1.1, 6.1.1.17, 6.1.1.24 | gltX | -
glutamyl-tRNA reductase | NADPH + H+ + L-Glutamyl-tRNA(Glu) => tRNA (Glu) + NADP+ + L-Glutamate 1-semialdehyde | cytosol | 1.2.1.70 | hemA | -
glutamate-1-semialdehyde aminotransferase | L-Glutamate 1-semialdehyde => 5-Amino-4-oxopentanoate | cytosol | 5.4.3.8 | hemL | -
porphobilinogen synthase | 2 5-Amino-4-oxopentanoate => 2 H2O + H+ + Porphobilinogen | cytosol | 4.2.1.24 | hemB | -
hydroxymethylbilane synthase | H2O + 4 Porphobilinogen => Hydroxymethylbilane + 4 Ammonium | cytosol | 2.5.1.61, 4.3.1.8 | hemC | -
uroporphyrinogen-III synthase | Hydroxymethylbilane => H2O + Uroporphyrinogen III | cytosol | 4.2.1.75 | hemD | -
uroporphyrinogen methyltransferase | Uroporphyrinogen III + 2 S-Adenosyl-L-methionine => H+ + dihydrosirohydrochlorin + 2 S-Adenosyl-L-homocysteine | cytosol | 2.1.1.107 | cysG | -
uroporphyrinogen decarboxylase (uroporphyrinogen III) | Uroporphyrinogen III + 4 H+ => 4 CO2 + Coproporphyrinogen III | cytosol | 4.1.1.37 | hemE | -
coproporphyrinogen oxidase (O2 required) | 2 H+ + O2 + Coproporphyrinogen III => 2 H2O + 2 CO2 + Protoporphyrinogen IX | cytosol | 1.3.3.3 | hemF | -
protoporphyrinogen oxidase (aerobic) | 1.5 O2 + Protoporphyrinogen IX => 3 H2O + Protoporphyrin | cytosol | 1.3.3.4 | slr1790 | -
Ferrochelatase | Fe2+ + Protoporphyrin => Protoheme + 2 H+ | cytosol | 4.99.1.1 | hemH | -
Heme O synthase | Protoheme + H2O + Farnesyl diphosphate => Diphosphate + Heme O | cytosol | 2.5.1.- | ctaB | -
Oxygen Independent coproporphyrinogen-III oxidase | Coproporphyrinogen III + 2 S-Adenosyl-L-methionine => 2 5'-Deoxyadenosine + Protoporphyrinogen IX + 2 L-Methionine + 2 CO2 | cytosol | 1.3.98.3, 1.3.99.22 | hemN or hemN | -
5-amino-6-(5-phosphoribosylamino)uracil reductase | NADPH + H+ + 5-Amino-6-(5'-phosphoribosylamino)uracil => NADP+ + 5-Amino-6-(5'-phosphoribitylamino)uracil | cytosol | 1.1.1.193 | ribG | -
pyrimidine phosphatase | H2O + 5-Amino-6-(5'-phosphoribitylamino)uracil => Phosphate + 4-(1-D-Ribitylamino)-5-aminouracil | cytosol | 3.1.3.-, 3.1.3.104 | - | -
riboflavin synthase | 3,4-dihydroxy-2-butanone 4-phosphate + 4-(1-D-Ribitylamino)-5-aminouracil => 2 H2O + Phosphate + 6,7-Dimethyl-8-(1-D-ribityl)lumazine | cytosol | 2.5.1.78, 2.5.1.9 | ribH | -
riboflavin synthase | 2 6,7-Dimethyl-8-(1-D-ribityl)lumazine => Riboflavin + 4-(1-D-Ribitylamino)-5-aminouracil | cytosol | 2.5.1.9 | ribC | -
riboflavin kinase | ATP + Riboflavin => H+ + ADP + FMN | cytosol | 2.7.1.26 | slr1882 | -
FMN adenylyltransferase | H+ + ATP + FMN => Diphosphate + FAD | cytosol | 2.7.7.2 | slr1882 | -
aspartate 1-decarboxylase | L-Aspartate + H+ => beta-Alanine + CO2 | cytosol | 4.1.1.11, 4.1.1.15 | panD | -
pantothenate synthase | beta-Alanine + (R)-Pantoate + ATP => Diphosphate + H+ + (R)-Pantothenate + AMP | cytosol | 6.3.2.1 | panC_kcy | -
pantothenate kinase | ATP + (R)-Pantothenate => H+ + ADP + D-4'-Phosphopantothenate | cytosol | 2.7.1.33 | slr0812 | -
L-aspartate oxidase | L-Aspartate + O2 => H+ + Iminoaspartate + Hydrogen peroxide | cytosol | 1.4.3.16 | nadB | -
quinolinate synthase | Dihydroxyacetone phosphate + Iminoaspartate => 2 H2O + Phosphate + Quinolinate | cytosol | 2.5.1.72 | nadA | -
nicotinate-nucleotide diphosphorylase (carboxylating) | 5-Phospho-alpha-D-ribose 1-diphosphate + Quinolinate + 2 H+ => Diphosphate + CO2 + Nicotinate D-ribonucleotide | cytosol | 2.4.2.19 | nadC | -
3,4-Dihydroxy-2-butanone-4-phosphate synthase | D-Ribulose 5-phosphate => 3,4-dihydroxy-2-butanone 4-phosphate + H+ + Formate | cytosol | 4.1.99.12 | ribA | -
dethiobiotin synthase | CO2 + 7,8-Diaminononanoate + ATP <=> Dethiobiotin + Phosphate + 3 H+ + ADP | cytosol | 6.3.3.3 | slr0523 | -
Biotin synthase | Dethiobiotin + Sulfur + S-Adenosyl-L-methionine => Biotin + 5'-Deoxyadenosine + H+ + L-Methionine | cytosol | 2.8.1.6 | bioB | -
GTP cyclohydrolase I | H2O + GTP => 2-Amino-4-hydroxy-6-(erythro-1,2,3-trihydroxypropyl)dihydropteridine triphosphate + H+ + Formate | cytosol | 3.5.4.16 | folE | -
Dihydroneopterin triphosphate pyrophosphatase | H2O + 2-Amino-4-hydroxy-6-(erythro-1,2,3-trihydroxypropyl)dihydropteridine triphosphate => Dihydroneopterin monophosphate + Diphosphate + H+ | cytosol | 3.6.1.67 | - | -
Dihydroneopterin monophosphate dephosphorylase | H2O + Dihydroneopterin monophosphate => Phosphate + Dihydroneopterin | cytosol | 3.6.1, 3.6.1.- | - | -
isochorismate synthase | chorismate <=> Isochorismate | cytosol | 5.4.4.2 | entC | -
2-succinyl-6-hydroxy-2,4-cyclohexadiene 1-carboxylate synthase | Isochorismate + Succinate semialdehyde-thiamin diphosphate anion => Pyruvate + 2-Succinyl-6-hydroxy-2,4-cyclohexadiene-1-carboxylate + Thiamine diphosphate | cytosol | - | menD | -
O-succinylbenzoate-CoA synthase | 2-Succinyl-6-hydroxy-2,4-cyclohexadiene-1-carboxylate => H2O + o-Succinylbenzoate | cytosol | 4.2.1.113 | sll0409 | -
o-succinylbenzoate-CoA ligase | ATP + o-Succinylbenzoate + CoA => Diphosphate + O-Succinylbenzoyl-CoA + AMP | cytosol | 6.2.1.26 | menE | -
naphthoate synthase | O-Succinylbenzoyl-CoA => 1,4-Dihydroxy-2-naphthoate + CoA | cytosol | 4.1.3.36 | menB | -
1-deoxy-D-xylulose 5-phosphate synthase | Pyruvate + H+ + Glyceraldehyde 3-phosphate => 1-deoxy-D-xylulose 5-phosphate + CO2 | cytosol | 2.2.1.7 | sll1945 | -
1-deoxy-D-xylulose reductoisomerase | 1-deoxy-D-xylulose 5-phosphate + NADPH + H+ => NADP+ + 2-C-methyl-D-erythritol 4-phosphate | cytosol | 1.1.1.267 | sll0019 | -
2-C-methyl-D-erythritol 4-phosphate cytidylyltransferase | CTP + H+ + 2-C-methyl-D-erythritol 4-phosphate => Diphosphate + 4-(cytidine 5'-diphospho)-2-C-methyl-D-erythritol | cytosol | 2.7.7.60 | slr0951 | -
4-(cytidine 5'-diphospho)-2-C-methyl-D-erythritol kinase | 4-(cytidine 5'-diphospho)-2-C-methyl-D-erythritol + ATP => H+ + ADP + 2-phospho-4-(cytidine 5'-diphospho)-2-C-methyl-D-erythritol | cytosol | 2.7.1.148 | sll0711 | -
2-C-methyl-D-erythritol 2,4-cyclodiphosphate synthase | 2-phospho-4-(cytidine 5'-diphospho)-2-C-methyl-D-erythritol => 2-C-methyl-D-erythritol 2,4-cyclodiphosphate + CMP | cytosol | 4.6.1.12 | slr1542 | -
Pyridoxine 5'-phosphate synthase | 1-deoxy-D-xylulose 5-phosphate + NAD+ + O-Phospho-4-hydroxy-L-threonine => CO2 + Phosphate + NADH + Pyridoxine 5'-phosphate + 2 H2O + H+ | cytosol | - | pdxA | -
pyridoxine 5'-phosphate oxidase | Pyridoxine 5'-phosphate + O2 <=> Pyridoxal 5'-phosphate + Hydrogen peroxide | cytosol | 1.4.3.5 | pdxH | -
thiazole phosphate synthesis | 1-deoxy-D-xylulose 5-phosphate + L-Cysteine + ATP + L-Tyrosine => CO2 + 4-Methyl-5-(2-phosphoethyl)-thiazole + L-Alanine + 4-Hydroxy-benzyl alcohol + Diphosphate + H2O + H+ + AMP | cytosol | - | thiG or ycf40 | -
thiamine-phosphate diphosphorylase | 4-Methyl-5-(2-phosphoethyl)-thiazole + H+ + 2-Methyl-4-amino-5-hydroxymethylpyrimidine diphosphate => Diphosphate + Thiamin monophosphate | cytosol | 2.5.1.3 | thiE | -
thiamine-phosphate kinase | Thiamin monophosphate + ATP <=> ADP + Thiamine diphosphate | cytosol | 2.7.4.16 | slr1787 | -
2-oxoglutarate decarboxylase | 2-Oxoglutarate + H+ + Thiamine diphosphate => CO2 + Succinate semialdehyde-thiamin diphosphate anion | cytosol | 4.1.1.71 | menD | -
8-amino-7-oxononanoate synthase | H+ + L-Alanine + Pimeloyl-CoA <=> CO2 + CoA + 8-Amino-7-oxononanoate | cytosol | 2.3.1.47 | bioF | -
isopentenyl-diphosphate D-isomerase | Isopentenyl diphosphate <=> Dimethylallyl diphosphate | cytosol | 5.3.3.2 | sll1556 | -
dimethylallyltranstransferase | Isopentenyl diphosphate + Dimethylallyl diphosphate => Diphosphate + Geranyl diphosphate | cytosol | 2.5.1.1 | crtE | -
geranyltranstransferase | Geranyl diphosphate + Isopentenyl diphosphate => Diphosphate + Farnesyl diphosphate | cytosol | 2.5.1.10 | pys | -
3-methyl-2-oxobutanoate hydroxymethyltransferase | H2O + 3-Methyl-2-oxobutanoate + 5,10-Methylenetetrahydrofolate => 2-Dehydropantoate + 5,6,7,8-Tetrahydrofolate | cytosol | 2.1.2.11 | panB | -
2-dehydropantoate 2-reductase | 2-Dehydropantoate + NADPH + H+ => (R)-Pantoate + NADP+ | cytosol | 1.1.1.169 | - | -
NAD kinase | ATP + NAD+ => H+ + ADP + NADP+ | cytosol | 2.7.1.23 | sll1415 or slr0400 | -
nicotinamide-nucleotide adenylyltransferase | H+ + ATP + NMN => Diphosphate + NAD+ | cytosol | 2.7.7.1, 2.7.7.18 | slr0787 | -
NAD nucleosidase | H2O + NAD+ => Nicotinamide + H+ + ADPribose | cytosol | 3.2.2.5, 3.2.2.6, 3.5.1.- | - | -
Octaprenyl-hydroxybenzoate decarboxylase | H+ + 3-Octaprenyl-4-hydroxybenzoate => CO2 + 2-Octaprenylphenol | cytosol | 4.1.1.98 | sll0936 or ubiX | -
phosphopantothenoylcysteine decarboxylase | H+ + N-((R)-4-Phosphopantothenoyl)-L-cysteine => CO2 + Pantetheine 4'-phosphate | cytosol | 4.1.1.36 | dfp | -
pantetheine-phosphate adenylyltransferase | H+ + ATP + Pantetheine 4'-phosphate <=> Diphosphate + Dephospho-CoA | cytosol | 2.7.7.3 | kdtB | -
dephospho-CoA kinase | ATP + Dephospho-CoA => H+ + ADP + CoA | cytosol | 2.7.1.24 | slr0553 | -
pyridoxamine 5'-phosphate oxidase | H2O + Pyridoxamine 5'-phosphate + O2 => Ammonium + Pyridoxal 5'-phosphate + Hydrogen peroxide | cytosol | 1.4.3.5 | pdxH | -
L threonine kinase | L-Threonine + ATP => L-Threonine O-3-phosphate + H+ + ADP | cytosol | 2.7.1.177 | - | -
thiamine kinase | Thiamin + ATP => Thiamin monophosphate + H+ + ADP | cytosol | 2.7.1.89 | - | -
4-amino-4-deoxychorismate synthase | chorismate + L-Glutamine => L-Glutamate + 4-amino-4-deoxychorismate | cytosol | 2.6.1.85 | - | -
4-aminobenzoate synthase | 4-amino-4-deoxychorismate => Pyruvate + H+ + 4-Aminobenzoate | cytosol | 4.1.3.38 | slr0887 | -

Subsystem: Cofactor and Prosthetic Group Biosynthesis